A KEGG organism pathway
Organism: Halothiobacillus diazotrophicus (Prokaryotes > Bacteria > other Gammaproteobacteria > Halothiobacillus)
Projected from a reference pathway through KEGG orthologs, so not all of it need apply to this organism.

Reaction sequence 1:
1. Pyruvate => (S)-2-Acetolactate. (S)-2-Acetolactate + CO2 <=> 2 Pyruvate (R00226, EC 2.2.1.6). Catalysed by acetolactate synthase I/II/III large subunit: A9404_05520; acetolactate synthase I/III small subunit: A9404_05515.
2. (S)-2-Acetolactate <=> 3-Hydroxy-3-methyl-2-oxobutanoic acid (R05071, EC 1.1.1.86). Catalysed by ketol-acid reductoisomerase: A9404_05510.
3. 3-Hydroxy-3-methyl-2-oxobutanoic acid => (R)-2,3-Dihydroxy-3-methylbutanoate. (R)-2,3-Dihydroxy-3-methylbutanoate + NADP+ <=> 3-Hydroxy-3-methyl-2-oxobutanoic acid + NADPH + H+ (R04440, EC 1.1.1.86). Catalysed by ketol-acid reductoisomerase: A9404_05510.
  Alternative to steps 2-3: (S)-2-Acetolactate => (R)-2,3-Dihydroxy-3-methylbutanoate. (R)-2,3-Dihydroxy-3-methylbutanoate + NADP+ <=> (S)-2-Acetolactate + NADPH + H+ (R04439, EC 1.1.1.86). Catalysed by ketol-acid reductoisomerase: A9404_05510.
4. (R)-2,3-Dihydroxy-3-methylbutanoate => 3-Methyl-2-oxobutanoic acid. (R)-2,3-Dihydroxy-3-methylbutanoate <=> 3-Methyl-2-oxobutanoic acid + H2O (R04441, EC 4.2.1.9). Catalysed by dihydroxy-acid dehydratase: A9404_03000.
5. 3-Methyl-2-oxobutanoic acid <=> L-Valine. L-Valine + 2-Oxoglutarate <=> 3-Methyl-2-oxobutanoic acid + L-Glutamate (R01214, EC 2.6.1.42). Catalysed by branched-chain amino acid aminotransferase: A9404_09870.
6. New starting compound: 2-Oxobutanoate => (S)-2-Aceto-2-hydroxybutanoate. Pyruvate + 2-Oxobutanoate <=> (S)-2-Aceto-2-hydroxybutanoate + CO2 (R08648, EC 2.2.1.6). Catalysed by acetolactate synthase I/II/III large subunit: A9404_05520; acetolactate synthase I/III small subunit: A9404_05515.
7. (S)-2-Aceto-2-hydroxybutanoate <=> (R)-3-Hydroxy-3-methyl-2-oxopentanoate (R05069, EC 1.1.1.86). Catalysed by ketol-acid reductoisomerase: A9404_05510.
8. (R)-3-Hydroxy-3-methyl-2-oxopentanoate => (R)-2,3-Dihydroxy-3-methylpentanoate. (R)-2,3-Dihydroxy-3-methylpentanoate + NADP+ <=> (R)-3-Hydroxy-3-methyl-2-oxopentanoate + NADPH + H+ (R05068, EC 1.1.1.86). Catalysed by ketol-acid reductoisomerase: A9404_05510.
9. (R)-2,3-Dihydroxy-3-methylpentanoate => (S)-3-Methyl-2-oxopentanoic acid. (R)-2,3-Dihydroxy-3-methylpentanoate <=> (S)-3-Methyl-2-oxopentanoic acid + H2O (R05070, EC 4.2.1.9). Catalysed by dihydroxy-acid dehydratase: A9404_03000.
10. (S)-3-Methyl-2-oxopentanoic acid <=> L-Isoleucine. L-Isoleucine + 2-Oxoglutarate <=> (S)-3-Methyl-2-oxopentanoic acid + L-Glutamate (R02199, EC 2.6.1.42). Catalysed by branched-chain amino acid aminotransferase: A9404_09870.

Reaction sequence 2:
1. Oxaloacetate + Acetyl-CoA => Citrate. Citrate + CoA <=> Acetyl-CoA + H2O + Oxaloacetate (R00351, EC 2.3.3.5). Catalysed by 2-methylcitrate synthase: A9404_07460.
2. Citrate => Isocitrate. Citrate <=> cis-Aconitate + H2O (R01325, EC 4.2.1.3). Catalysed by aconitate hydratase 2 / 2-methylisocitrate dehydratase: A9404_02855. Then: Isocitrate <=> cis-Aconitate + H2O (R01900, EC 4.2.1.3). Catalysed by aconitate hydratase 2 / 2-methylisocitrate dehydratase: A9404_02855. Alternatively: Citrate <=> Isocitrate (R01324, EC 4.2.1.3). Catalysed by aconitate hydratase 2 / 2-methylisocitrate dehydratase: A9404_02855.
3. Isocitrate => 2-Oxoglutarate. Isocitrate + NADP+ <=> Oxalosuccinate + NADPH + H+ (R01899, EC 1.1.1.42). Catalysed by isocitrate dehydrogenase: A9404_06885. Then: Oxalosuccinate <=> 2-Oxoglutarate + CO2 (R00268, EC 1.1.1.42). Catalysed by isocitrate dehydrogenase: A9404_06885. Alternatively: Isocitrate + NADP+ <=> 2-Oxoglutarate + CO2 + NADPH + H+ (R00267, EC 1.1.1.42). Catalysed by isocitrate dehydrogenase: A9404_06885.

Reaction sequence 3:
1. L-Glutamate => N-Acetyl-L-glutamate. Acetyl-CoA + L-Glutamate <=> CoA + N-Acetyl-L-glutamate (R00259, EC 2.3.1.1). Catalysed by glutamate N-acetyltransferase / amino-acid N-acetyltransferase: A9404_11085; amino-acid N-acetyltransferase: A9404_04690.
2. N-Acetyl-L-glutamate => N-Acetyl-L-glutamate 5-phosphate. ATP + N-Acetyl-L-glutamate <=> ADP + N-Acetyl-L-glutamate 5-phosphate (R02649, EC 2.7.2.8). Catalysed by acetylglutamate kinase: A9404_08455.
3. N-Acetyl-L-glutamate 5-phosphate => N-Acetyl-L-glutamate 5-semialdehyde. N-Acetyl-L-glutamate 5-semialdehyde + Orthophosphate + NADP+ <=> N-Acetyl-L-glutamate 5-phosphate + NADPH + H+ (R03443, EC 1.2.1.38). Catalysed by N-acetyl-gamma-glutamyl-phosphate reductase: A9404_07470.
4. N-Acetyl-L-glutamate 5-semialdehyde => N-Acetylornithine. N-Acetylornithine + 2-Oxoglutarate <=> N-Acetyl-L-glutamate 5-semialdehyde + L-Glutamate (R02283, EC 2.6.1.11). Catalysed by acetylornithine/N-succinyldiaminopimelate aminotransferase: A9404_04700.
5. N-Acetylornithine => L-Ornithine. N-Acetylornithine + L-Glutamate <=> L-Ornithine + N-Acetyl-L-glutamate (R02282, EC 2.3.1.35). Catalysed by glutamate N-acetyltransferase / amino-acid N-acetyltransferase: A9404_11085.

Reaction sequence 4:
1. 3-Methyl-2-oxobutanoic acid + Acetyl-CoA => alpha-Isopropylmalate. alpha-Isopropylmalate + CoA <=> Acetyl-CoA + 3-Methyl-2-oxobutanoic acid + H2O (R01213, EC 2.3.3.13). Catalysed by 2-isopropylmalate synthase: A9404_05425, A9404_08390.
2. alpha-Isopropylmalate => (2R,3S)-3-Isopropylmalate. alpha-Isopropylmalate <=> 2-Isopropylmaleate + H2O (R03968, EC 4.2.1.33). Catalysed by 3-isopropylmalate/(R)-2-methylmalate dehydratase large subunit: A9404_02955; 3-isopropylmalate/(R)-2-methylmalate dehydratase small subunit: A9404_02960. Then: (2R,3S)-3-Isopropylmalate <=> 2-Isopropylmaleate + H2O (R04001, EC 4.2.1.33). Catalysed by 3-isopropylmalate/(R)-2-methylmalate dehydratase large subunit: A9404_02955; 3-isopropylmalate/(R)-2-methylmalate dehydratase small subunit: A9404_02960.
3. (2R,3S)-3-Isopropylmalate => 4-Methyl-2-oxopentanoate. (2R,3S)-3-Isopropylmalate + NAD+ <=> (2S)-2-Isopropyl-3-oxosuccinate + NADH + H+ (R04426, EC 1.1.1.85). Catalysed by 3-isopropylmalate dehydrogenase: A9404_02970. Then: 4-Methyl-2-oxopentanoate + CO2 <=> (2S)-2-Isopropyl-3-oxosuccinate (R01652). Non-enzymatic.

Reaction sequence 5:
1. L-Aspartate => 4-Phospho-L-aspartate. ATP + L-Aspartate <=> ADP + 4-Phospho-L-aspartate (R00480, EC 2.7.2.4). Catalysed by aspartate kinase: A9404_10735.
2. 4-Phospho-L-aspartate => L-Aspartate 4-semialdehyde. L-Aspartate 4-semialdehyde + Orthophosphate + NADP+ <=> 4-Phospho-L-aspartate + NADPH + H+ (R02291, EC 1.2.1.11). Catalysed by aspartate-semialdehyde dehydrogenase: A9404_02980.
3. L-Aspartate 4-semialdehyde => L-2,4-Diaminobutanoate. L-Glutamate + L-Aspartate 4-semialdehyde <=> 2-Oxoglutarate + L-2,4-Diaminobutanoate (R06977, EC 2.6.1.76). Catalysed by diaminobutyrate-2-oxoglutarate transaminase: A9404_05380, A9404_12940.
4. L-2,4-Diaminobutanoate => N(gamma)-Acetyldiaminobutyrate. L-2,4-Diaminobutanoate + Acetyl-CoA <=> N(gamma)-Acetyldiaminobutyrate + CoA (R06978, EC 2.3.1.178). Catalysed by L-2,4-diaminobutyric acid acetyltransferase: A9404_12945.
5. N(gamma)-Acetyldiaminobutyrate => Ectoine. N(gamma)-Acetyldiaminobutyrate <=> H2O + Ectoine (R06979, EC 4.2.1.108). Catalysed by L-ectoine synthase: ectC (A9404_12935).

Reaction sequence 6 (genes listed for only part of it):
1. Pyruvate => (R)-2-Methylmalate. Reaction R07399. No gene is listed for this step.
2. (R)-2-Methylmalate => 2-Methylmaleate. (R)-2-Methylmalate <=> 2-Methylmaleate + H2O (R03896, EC 4.2.1.35). Catalysed by 3-isopropylmalate/(R)-2-methylmalate dehydratase large subunit: A9404_02955; 3-isopropylmalate/(R)-2-methylmalate dehydratase small subunit: A9404_02960.
3. 2-Methylmaleate => D-erythro-3-Methylmalate. 2-Methylmaleate + H2O <=> D-erythro-3-Methylmalate (R03898, EC 4.2.1.35). Catalysed by 3-isopropylmalate/(R)-2-methylmalate dehydratase large subunit: A9404_02955; 3-isopropylmalate/(R)-2-methylmalate dehydratase small subunit: A9404_02960.
4. D-erythro-3-Methylmalate => 2-Oxobutanoate. 2-Oxobutanoate + CO2 + NADH + H+ <=> D-erythro-3-Methylmalate + NAD+ (R00994, EC 1.1.1.85). Catalysed by 3-isopropylmalate dehydrogenase: A9404_02970.

Further reactions:
  Links 2-Oxoglutarate + L-Phenylalanine and L-Glutamate + Phenylpyruvate. L-Phenylalanine + 2-Oxoglutarate <=> Phenylpyruvate + L-Glutamate (R00694, EC 2.6.1.1). Catalysed by aspartate aminotransferase: A9404_10715.
  Links 2-Oxoglutarate + L-Tyrosine and L-Glutamate + 3-(4-Hydroxyphenyl)pyruvate. L-Tyrosine + 2-Oxoglutarate <=> 3-(4-Hydroxyphenyl)pyruvate + L-Glutamate (R00734, EC 2.6.1.1). Catalysed by aspartate aminotransferase: A9404_10715.
  2-Oxoglutarate => Succinyl-CoA. 2-Oxoglutarate + CoA + NAD+ <=> Succinyl-CoA + CO2 + NADH + H+ (R08549, EC 1.2.1.105). Catalysed by dihydrolipoyl dehydrogenase: A9404_03280.
  2-Oxoadipate => Glutaryl-CoA. 2-Oxoadipate + CoA + NAD+ <=> Glutaryl-CoA + CO2 + NADH + H+ (R01933, EC 1.2.1.-). Catalysed by dihydrolipoyl dehydrogenase: A9404_03280.
  Pyruvate => Acetyl-CoA. Pyruvate + CoA + NAD+ <=> Acetyl-CoA + CO2 + NADH + H+ (R00209, EC 1.2.1.104). Catalysed by pyruvate dehydrogenase E1 component: A9404_03270; dihydrolipoyl dehydrogenase: A9404_03280; pyruvate dehydrogenase E2 component (dihydrolipoyllysine-residue acetyltransferase): A9404_03275.
  3-Methyl-2-oxobutanoic acid => 2-Methylpropanoyl-CoA. 3-Methyl-2-oxobutanoic acid + CoA + NAD+ <=> 2-Methylpropanoyl-CoA + CO2 + NADH + H+ (R01210, EC 1.2.1.25). Catalysed by dihydrolipoyl dehydrogenase: A9404_03280.
  2-Oxobutanoate <=> (S)-2-Aminobutanoate. (S)-2-Aminobutanoate + 2-Oxoglutarate <=> 2-Oxobutanoate + L-Glutamate (R10991, EC 2.6.1.42). Catalysed by branched-chain amino acid aminotransferase: A9404_09870.
  (S)-3-Methyl-2-oxopentanoic acid => (S)-2-Methylbutanoyl-CoA. (S)-3-Methyl-2-oxopentanoic acid + CoA + NAD+ <=> (S)-2-Methylbutanoyl-CoA + CO2 + NADH + H+ (R03171, EC 1.2.1.25). Catalysed by dihydrolipoyl dehydrogenase: A9404_03280.
  Oxaloacetate <=> L-Aspartate. L-Aspartate + 2-Oxoglutarate <=> Oxaloacetate + L-Glutamate (R00355, EC 2.6.1.1). Catalysed by aspartate aminotransferase: A9404_10715.
  alpha-Isopropylmalate => (2R,3S)-3-Isopropylmalate. (2R,3S)-3-Isopropylmalate <=> alpha-Isopropylmalate (R10170, EC 4.2.1.33). Catalysed by 3-isopropylmalate/(R)-2-methylmalate dehydratase large subunit: A9404_02955; 3-isopropylmalate/(R)-2-methylmalate dehydratase small subunit: A9404_02960.
  (2R,3S)-3-Isopropylmalate => 4-Methyl-2-oxopentanoate. (2R,3S)-3-Isopropylmalate + NAD+ <=> 4-Methyl-2-oxopentanoate + CO2 + NADH + H+ (R10052, EC 1.1.1.85). Catalysed by 3-isopropylmalate dehydrogenase: A9404_02970.
  4-Methyl-2-oxopentanoate <=> L-Leucine. L-Leucine + 2-Oxoglutarate <=> 4-Methyl-2-oxopentanoate + L-Glutamate (R01090, EC 2.6.1.42). Catalysed by branched-chain amino acid aminotransferase: A9404_09870.
  4-Methyl-2-oxopentanoate => 3-Methylbutanoyl-CoA. 4-Methyl-2-oxopentanoate + CoA + NAD+ <=> 3-Methylbutanoyl-CoA + CO2 + NADH + H+ (R01651, EC 1.2.1.25). Catalysed by dihydrolipoyl dehydrogenase: A9404_03280.
  2-(2'-Methylthio)ethylmalic acid <=> 3-(2'-Methylthio)ethylmalic acid (R08620, EC 4.2.1.170). Catalysed by 3-isopropylmalate/(R)-2-methylmalate dehydratase large subunit: A9404_02955.
  Links 2-Oxo-5-methylthiopentanoic acid and Homomethionine. 2-Oxo-5-methylthiopentanoic acid + L-Amino acid <=> Homomethionine + 2-Oxo acid (R08622, EC 2.6.1.-). Catalysed by branched-chain amino acid aminotransferase: A9404_09870.
  2-(3'-Methylthio)propylmalic acid <=> 3-(3'-Methylthio)propylmalic acid (R08624, EC 4.2.1.170). Catalysed by 3-isopropylmalate/(R)-2-methylmalate dehydratase large subunit: A9404_02955.
  Links 2-Oxo-6-methylthiohexanoic acid and Dihomomethionine. 2-Oxo-6-methylthiohexanoic acid + L-Amino acid <=> Dihomomethionine + 2-Oxo acid (R08626, EC 2.6.1.-). Catalysed by branched-chain amino acid aminotransferase: A9404_09870.
  2-(4'-Methylthio)butylmalic acid <=> 3-(4'-Methylthio)butylmalic acid (R08628, EC 4.2.1.170). Catalysed by 3-isopropylmalate/(R)-2-methylmalate dehydratase large subunit: A9404_02955.
  2-(5'-Methylthio)pentylmalic acid <=> 3-(5'-Methylthio)pentylmalic acid (R08634, EC 4.2.1.170). Catalysed by 3-isopropylmalate/(R)-2-methylmalate dehydratase large subunit: A9404_02955.
  2-(6'-Methylthio)hexylmalic acid <=> 3-(6'-Methylthio)hexylmalic acid (R08641, EC 4.2.1.170). Catalysed by 3-isopropylmalate/(R)-2-methylmalate dehydratase large subunit: A9404_02955.
  2-(7'-Methylthio)heptylmalic acid <=> 3-(7'-Methylthio)heptylmalic acid (R08645, EC 4.2.1.170). Catalysed by 3-isopropylmalate/(R)-2-methylmalate dehydratase large subunit: A9404_02955.

The pathway described above: 2-Oxocarboxylic acid metabolism - Halothiobacillus diazotrophicus
KEGG pathway haz01210
Class: Pathway map

Modules complete in this genome:
  Valine/isoleucine biosynthesis, pyruvate => valine / 2-oxobutanoate => isoleucine (M00019)
  Ornithine biosynthesis, glutamate => ornithine (M00028)
  Ectoine biosynthesis, aspartate => ectoine (M00033)
  Citrate cycle, first carbon oxidation, oxaloacetate => 2-oxoglutarate (M00010)
  Leucine biosynthesis, 2-oxoisovalerate => 2-oxoisocaproate (M00432)
  Pyruvate oxidation, pyruvate => acetyl-CoA (M00307)
